One subsystem of Path2Models BMID000000142372, a genome-scale metabolic model of Staphylococcus aureus 08BA02176: 2 reactions and 2 genes.
The model assigns no subsystems; reactions are grouped by the KEGG pathway of their KEGG reaction, so a group may be only a fragment of its pathway. Arrows are two-way because the pipeline did not curate directions.

- H(+) + NADH(2-) + acetyl-CoA(4-) ⇌ CoA + acetaldehyde + NAD(+) in the intracellular. acetaldehyde:NAD+ oxidoreductase (CoA-acetylating) (EC 1.2.1.10), encoded by C248_0137. KEGG R00228.
- (3E)-2-oxohex-3-enedioate ⇌ (3E)-2-oxohex-3-enedioate in the intracellular. R03966 (EC 5.3.2.-, 5.3.2.6), encoded by C248_1401. KEGG R03966.

Genes: C248_1401, C248_0137

Subsystem: Dioxin degradation